Primary bile acid biosynthesis in Paracoccus denitrificans (strain Pd 1222)
Subsystem of Path2Models BMID000000140337, a genome-scale metabolic model of Paracoccus denitrificans (strain Pd 1222). It holds 2 reactions and 1 gene.
The model assigns no subsystems; reactions are grouped by the KEGG pathway of their KEGG reaction, so a group may be only a fragment of its pathway. Arrows are two-way because the pipeline did not curate directions.

- glycocholate + H2O <-> glycine + cholate in the intracellular. Glycocholate amidohydrolase (EC 3.5.1.24), encoded by Pden_0911.
- H2O + Taurocholate <-> taurine + cholate in the intracellular. Taurocholate amidohydrolase (EC 3.5.1.24), encoded by Pden_0911.